Glycosylphosphatidylinositol (GPI)-anchor biosynthesis in Homo sapiens
Subsystem of blankName (QuantitativeBiology/ai-hackathon-humangem), a genome-scale metabolic model of Homo sapiens. It holds 31 reactions and 28 genes.

- dolichyl-phosphate + H+ + O-D-mannosylprotein ⇌ [protein]-L-serine + dolichyl-phosphate-D-mannose in the cytosol. dolichyl-beta-D-mannosyl-phosphate:protein-serine O-D-mannosyltransferase (EC 2.4.1.109), encoded by POMT2 or POMT1. Rhea 17377; KEGG R04072; MetaNetX MNXR108635.
- PI pool + UDP-N-acetylglucosamine → H+ + N-acetyl-D-glucosaminylphosphatidylinositol + UDP in the cytosol. MAR08379 (EC 2.4.1.198), encoded by (PIGQ and PIGH and PIGC and PIGA) or HERC3 or PYURF or PIGP or PIGY. KEGG R05916; MetaNetX MNXR102820.
- H2O + N-acetyl-D-glucosaminylphosphatidylinositol → 6-(alpha-D-glucosaminyl)-1-phosphatidyl-1D-myo-inositol + acetate in the cytosol. MAR08380 (EC 3.5.1.89), encoded by PIGL. KEGG R05917; MetaNetX MNXR95257.
- 6-(alpha-D-glucosaminyl)-1-phosphatidyl-1D-myo-inositol + palmitoyl-CoA → CoA + glucosaminyl-acylphosphatidylinositol in the cytosol. MAR08381 (EC 2.3.-.-), encoded by PIGW. KEGG R05918; MetaNetX MNXR100415.
- PI pool + UDP-N-acetylglucosamine → H+ + N-acetyl-D-glucosaminylphosphatidylinositol + UDP in the endoplasmic reticulum. MAR07185 (EC 2.4.1.198), encoded by (PIGQ and PIGH and PIGC and PIGA) or HERC3 or PYURF or PIGP or PIGY. KEGG R05916; MetaNetX MNXR109940.
- H2O + N-acetyl-D-glucosaminylphosphatidylinositol → 6-(alpha-D-glucosaminyl)-1-phosphatidyl-1D-myo-inositol + acetate in the endoplasmic reticulum. MAR07186 (EC 3.5.1.89), encoded by PIGL. KEGG R05917; MetaNetX MNXR109941.
- 6-(alpha-D-glucosaminyl)-1-phosphatidyl-1D-myo-inositol + H2O → 6-(alpha-D-glucosaminyl)-1D-myo-inositol + 2 H+ + phosphatidate-LD-PI pool in the endoplasmic reticulum. glycoprotein-phosphatidylinositol phosphatidohydrolase (EC 3.1.4.50), encoded by GPLD1. KEGG R06623; MetaNetX MNXR110401.
- 6-(alpha-D-glucosaminyl)-1-phosphatidyl-1D-myo-inositol + palmitoyl-CoA → CoA + glucosaminyl-acylphosphatidylinositol in the endoplasmic reticulum. MAR07187 (EC 2.3.-.-), encoded by PIGW. KEGG R05918; MetaNetX MNXR109942.
- dolichyl-phosphate-D-mannose + glucosaminyl-acylphosphatidylinositol → dolichyl-phosphate + H+ + mgacpail heparan sulfate in the endoplasmic reticulum. MAR08383 (EC 2.4.1.-), encoded by PIGM and PIGX. KEGG R05919; MetaNetX MNXR100422, MNXR109943.
- dolichyl-phosphate-D-mannose + mgacpail heparan sulfate → dolichyl-phosphate + H+ + m2gacpail heparan sulfate in the endoplasmic reticulum. MAR08384 (EC 2.4.1.-), encoded by PIGV. KEGG R05921; MetaNetX MNXR100490, MNXR109945.
- dolichyl-phosphate-D-mannose + m2gacpail heparan sulfate → dolichyl-phosphate + H+ + m3gacpail heparan sulfate in the endoplasmic reticulum. MAR08385 (EC 2.4.1.-), encoded by PIGB. KEGG R05922; MetaNetX MNXR100499, MNXR109946.
- m3gacpail heparan sulfate + PE-LD pool → 1,2-diacylglycerol-LD-PE pool + em3gacpail heparan sulfate in the endoplasmic reticulum. MAR08393, encoded by PIGF or PIGO or PIGG. KEGG R08107; MetaNetX MNXR100501, MNXR111686.
- em3gacpail heparan sulfate + PE-LD pool → 1,2-diacylglycerol-LD-PE pool + emem2gacpail heparan sulfate in the endoplasmic reticulum. MAR08395, encoded by PIGF or PIGG.
- emem2gacpail heparan sulfate + PE-LD pool → 1,2-diacylglycerol-LD-PE pool + gpi heparan sulfate in the endoplasmic reticulum. MAR08399 (EC 2.7.-.-), encoded by PIGN.
- glycophosphatidylinositol-(GPI)-anchored-protein-precursor + gpi heparan sulfate → gpi_prot heparan sulfate + gpi_sig in the endoplasmic reticulum. MAR08404, encoded by PIGS and PIGU and PIGT and PIGK and GPAA1. MetaNetX MNXR100539.
- gpi_prot heparan sulfate + H2O → dgpi_prot heparan sulfate + H+ + palmitate in the endoplasmic reticulum. MAR08405 (EC 3.1.-.-), encoded by PGAP1. MetaNetX MNXR100419.
- em3gacpail heparan sulfate + PE-LD pool → 1,2-diacylglycerol-LD-PE pool + em2emgacpail heparan sulfate in the endoplasmic reticulum. MAR08397 (EC 2.7.-.-), encoded by PIGN.
- dolichyl-phosphate-D-mannose + em2emgacpail heparan sulfate → dolichyl-phosphate + H+ + mem2emgacpail heparan sulfate in the endoplasmic reticulum. MAR08390 (EC 2.4.1.-), encoded by PIGZ. MetaNetX MNXR100530.
- glycophosphatidylinositol-(GPI)-anchored-protein-precursor + mem2emgacpail heparan sulfate → gpi_sig + mem2emgacpail_prot heparan sulfate in the endoplasmic reticulum. MAR08407, encoded by PIGS and PIGU and PIGT and PIGK and GPAA1. MetaNetX MNXR101316.
- em2emgacpail heparan sulfate + PE-LD pool → 1,2-diacylglycerol-LD-PE pool + gpi heparan sulfate in the endoplasmic reticulum. MAR08398, encoded by PIGF or PIGG. MetaNetX MNXR100527.
- em2emgacpail heparan sulfate + glycophosphatidylinositol-(GPI)-anchored-protein-precursor → em2emgacpail_prot heparan sulfate + gpi_sig in the endoplasmic reticulum. MAR08402, encoded by PIGS and PIGU and PIGT and PIGK and GPAA1.
- em2emgacpail_prot heparan sulfate + H2O → dem2emgacpail_prot heparan sulfate + H+ + palmitate in the endoplasmic reticulum. MAR08403 (EC 3.1.-.-), encoded by PGAP1. MetaNetX MNXR100417.
- m3gacpail heparan sulfate + PE-LD pool → 1,2-diacylglycerol-LD-PE pool + m2emgacpail heparan sulfate in the endoplasmic reticulum. MAR08394 (EC 2.7.-.-), encoded by PIGN. MetaNetX MNXR100503.
- dolichyl-phosphate-D-mannose + m2emgacpail heparan sulfate → dolichyl-phosphate + H+ + m3emgacpail heparan sulfate in the endoplasmic reticulum. MAR08389 (EC 2.4.1.-), encoded by PIGZ. MetaNetX MNXR100521.
- m3emgacpail heparan sulfate + PE-LD pool → 1,2-diacylglycerol-LD-PE pool + mem2emgacpail heparan sulfate in the endoplasmic reticulum. MAR08401, encoded by PIGF or PIGO or PIGG. MetaNetX MNXR101318.
- m2emgacpail heparan sulfate + PE-LD pool → 1,2-diacylglycerol-LD-PE pool + em2emgacpail heparan sulfate in the endoplasmic reticulum. MAR08396, encoded by PIGF or PIGO or PIGG. MetaNetX MNXR100518.
- glycophosphatidylinositol-(GPI)-anchored-protein-precursor + m3gacpail heparan sulfate → gpi_sig + m3gacpail_prot heparan sulfate in the endoplasmic reticulum. MAR08406, encoded by PIGS and PIGU and PIGT and PIGK and GPAA1. MetaNetX MNXR101312.
- m2gacpail heparan sulfate + PE-LD pool → 1,2-diacylglycerol-LD-PE pool + memgacpail heparan sulfate in the endoplasmic reticulum. MAR08392 (EC 2.7.-.-), encoded by PIGN. KEGG R05920; MetaNetX MNXR100496, MNXR109944.
- dolichyl-phosphate-D-mannose + memgacpail heparan sulfate → dolichyl-phosphate + H+ + m2emgacpail heparan sulfate in the endoplasmic reticulum. MAR08388 (EC 2.4.1.-), encoded by PIGB. MetaNetX MNXR96318.
- mgacpail heparan sulfate + PE-LD pool → 1,2-diacylglycerol-LD-PE pool + emgacpail heparan sulfate in the endoplasmic reticulum. MAR08391 (EC 2.7.-.-), encoded by PIGN. MetaNetX MNXR100486.
- dolichyl-phosphate-D-mannose + emgacpail heparan sulfate → dolichyl-phosphate + H+ + memgacpail heparan sulfate in the endoplasmic reticulum. MAR08387 (EC 2.4.1.-), encoded by PIGV. MetaNetX MNXR100516.

Genes: GPLD1, POMT2, POMT1, PIGQ, PIGH, PIGC, PIGA, HERC3, PYURF, PIGP, PIGY, PIGL, PIGW, PIGM, PIGX, PIGV, PIGB, PIGZ, PIGN, PIGF, PIGO, PIGG, PIGS, PIGU, PIGT, PIGK, GPAA1, PGAP1